Urea cycle and metabolism of amino groups in Pseudomonas aeruginosa PAO1
Subsystem of modelPOA (euba/BacArena), a genome-scale metabolic model of Pseudomonas aeruginosa PAO1. It holds 17 reactions and 30 genes.

1. probable AGCS sodium/alanine/glycine symporter (RR09910)
   Sodium[e] + L-Alanine[e] ⇌ L-Alanine + Sodium
   Genes: PA2252 or PA2533 or PA3461

2. Myristoyl-CoA:acetylCoA C-myristoyltransferase (RR02237)
   Tetradecanoyl-CoA + Acetyl-CoA ⇌ 3-Oxopalmitoyl-CoA + CoA
   Genes: PA2940 or foaB [PA3013]

3. GMP:pyrophosphate phosphoribosyltransferase (RR00779)
   GMP + Pyrophosphate ⇌ 5-Phospho-alpha-D-ribose 1-diphosphate + Guanine
   Genes: PA4645

4. CHLt2r (RR08868)
   H+[e] + Choline[e] ⇌ H+ + Choline
   Genes: PA3933 or PA5291 or betT1 [PA5375]

5. 4-hydroxyphenylacetate 3-monooxygenase (RR09900)
   H+ + Oxygen + NADH + 4-Hydroxyphenylacetate ⇌ 3,4-Dihydroxyphenylacetate + NAD+ + H2O
   Genes: hpaA [PA4091] or hpaC [PA4092]

6. Pseudomonas lipid A reaction 2 (IR10309)
   2 Dodecanoyl-ACP (n-C12:0ACP) + Pseudomonas aeruginosa Lipid A precursor → 2 acyl carrier protein + Pseudomonas aeruginosa Lipid A
   Genes: PA3242

7. Butanoyl-CoA:oxygen 2-oxidoreductase (IR00737)
   Butanoyl-CoA + FAD → Crotonoyl-CoA + FADH2
   Genes: PA2552 or PA2550 or PA2815

8. Undecaprenyl-diphospho-N-acetylmuramoyl-L-alanyl-D-glutamyl-meso-2,6-diaminopimeloyl-D-alanyl-D-alanine +UDP-N-acetyl-D-glucosamine >=< Undecaprenyl-diphospho-N-acetylmuramoyl-(N-acetylglucosamine)-L-alanyl-D-glutamyl-meso-2,6-diaminopimeloyl-D-alany (IR02616)
   UDP-N-acetyl-D-glucosamine + Undecaprenyl-diphospho-N-acetylmuramoyl-L-alanyl-D-glutamyl-meso-2,6-diaminopimeloyl-D-alanyl-D-alanine → H+ + Undecaprenyl-diphospho-N-acetylmuramoyl-(N-acetylglucosamine)-L-alanyl-D-glutamyl-meso-2,6-diaminopimeloyl-D-alanyl-D-alanine + UDP
   Genes: murG [PA4412]

9. Carbonic acid hydro-lyase (R) (IR04473)
   H2O + CO2 → Carbonic acid
   Genes: PA0102

10. Potassium ABC transporter (IR08762)
   Potassium[e] + ATP + H2O → Orthophosphate + Potassium + H+ + ADP
   Genes: kdpB [PA1634] and kdpA [PA1633] and kdpC [PA1635]

11. Pyrophosphate phosphohydrolase (IR00001)
   H2O + Pyrophosphate → H+ + 2 Orthophosphate
   Genes: ppa [PA4031]

12. Cyanate aminohydrolase (IR04330)
   3 H+ + Cyanate + HCO3 → 2 CO2 + NH4+
   Genes: cynS [PA2052]

13. dATP:pyruvate O2-phosphotransferase (R) (IR05416)
   H+ + dGDP + Phosphoenolpyruvate → dGTP + Pyruvate
   Genes: pykA [PA4329] or pykF [PA1498]

14. 4-Hydroxybenzoate + Pyruvate >=< Chorismate (RR03636)
   4-Hydroxybenzoate + Pyruvate ⇌ Chorismate
   Genes: PA5357

15. UDP-N-acetylmuramoyl-L-alanine:D-glutamate ligase(ADP-forming) (IR01611)
   UDP-N-acetylmuramoyl-L-alanine + D-Glutamate + ATP → Orthophosphate + H+ + UDP-N-acetylmuramoyl-L-alanyl-D-glutamate + ADP
   Genes: murD [PA4414]

16. RIBabc (IR08872)
   D-Ribose[e] + ATP + H2O → Orthophosphate + H+ + D-Ribose + ADP
   Genes: rbsB [PA1946] and rbsA [PA1947] and rbsC [PA1948]

17. beta-D-Glucoside glucohydrolase (IR00019)
   H2O + Cellobiose → 2 beta-D-Glucose
   Genes: bglX [PA1726]

Genes: PA2252, PA2533, PA3461, PA5357, PA2940, foaB, PA4645, PA3933, PA5291, betT1, hpaA, hpaC, PA3242, PA2552, PA2550, PA2815, murG, PA0102, kdpB, kdpA, kdpC, ppa, cynS, pykA, pykF, murD, rbsB, rbsA, rbsC, bglX